Mada106 (Talon-Jost/SynCom): oleate beta-oxidation
Organism: an organism or community that the file does not name
113 reactions and 15 genes.

1. Succinyl-CoA:acetyl-CoA C-acyltransferase (rxn00598_c0), EC 2.3.1.9, 2.3.1.16
   CoA + 3-Oxoadipyl-CoA → Acetyl-CoA + Succinyl-CoA  (cytosol)
   Genes: gnl_DSMZ_unitig_0_quiver_consensus_1456255_1457514 or gnl_DSMZ_unitig_0_quiver_consensus_2229361_2230407

2. Acetyl-CoA:acetyl-CoA C-acetyltransferase (rxn00178_c0), EC 2.3.1.16, 2.3.1.9
   2 Acetyl-CoA ⇌ CoA + Acetoacetyl-CoA  (cytosol)
   Genes: gnl_DSMZ_unitig_0_quiver_consensus_106268_105099 or gnl_DSMZ_unitig_0_quiver_consensus_1413812_1412655 or gnl_DSMZ_unitig_0_quiver_consensus_1456255_1457439 or gnl_DSMZ_unitig_0_quiver_consensus_39862_41064 or gnl_DSMZ_unitig_0_quiver_consensus_507328_508515

3. (S)-3-Hydroxybutanoyl-CoA:NAD+ oxidoreductase (rxn01451_c0), EC 1.1.1.35
   NAD + (S)-3-Hydroxybutyryl-CoA ⇌ H+ + NADH + Acetoacetyl-CoA  (cytosol)
   Genes: gnl_DSMZ_unitig_0_quiver_consensus_41105_43258

4. acetyl-CoA:propanoyl-CoA 2-C-acetyltransferase (rxn00676_c0), EC 2.3.1.9, 2.3.1.16
   Acetyl-CoA + Propionyl-CoA ⇌ CoA + 2-Methylacetoacetyl-CoA  (cytosol)
   Genes: gnl_DSMZ_unitig_0_quiver_consensus_1456255_1457514 or gnl_DSMZ_unitig_0_quiver_consensus_2229361_2230407

5. butanoyl-CoA:acetyl-CoA C-butanoyltransferase (rxn00874_c0), EC 2.3.1.9, 2.3.1.16
   Acetyl-CoA + Butyryl-CoA ⇌ CoA + 3-Oxohexanoyl-CoA  (cytosol)
   Genes: gnl_DSMZ_unitig_0_quiver_consensus_1456255_1457514 or gnl_DSMZ_unitig_0_quiver_consensus_2229361_2230407

6. (S)-Hydroxyhexanoyl-CoA:NAD+ oxidoreductase (rxn03249_c0), EC 1.1.1.35
   NAD + (S)-Hydroxyhexanoyl-CoA ⇌ H+ + NADH + 3-Oxohexanoyl-CoA  (cytosol)
   Genes: gnl_DSMZ_unitig_0_quiver_consensus_41105_43258

7. Octanoyl-CoA:acetyl-CoA C-acyltransferase (rxn02680_c0), EC 2.3.1.9, 2.3.1.16
   Acetyl-CoA + Octanoyl-CoA ⇌ CoA + 3-Oxodecanoyl-CoA  (cytosol)
   Genes: gnl_DSMZ_unitig_0_quiver_consensus_1456255_1457514 or gnl_DSMZ_unitig_0_quiver_consensus_2229361_2230407

8. (S)-Hydroxydecanoyl-CoA:NAD+ oxidoreductase (rxn03244_c0), EC 1.1.1.35
   NAD + (S)-Hydroxydecanoyl-CoA ⇌ H+ + NADH + 3-Oxodecanoyl-CoA  (cytosol)
   Genes: gnl_DSMZ_unitig_0_quiver_consensus_41105_43258

9. myristoyl-CoA:acetylCoA C-myristoyltransferase (rxn02804_c0), EC 2.3.1.9, 2.3.1.16
   Acetyl-CoA + Myristoyl-CoA ⇌ CoA + 3-Oxopalmitoyl-CoA  (cytosol)
   Genes: gnl_DSMZ_unitig_0_quiver_consensus_1456255_1457514 or gnl_DSMZ_unitig_0_quiver_consensus_2229361_2230407

10. (S)-3-Hydroxyhexadecanoyl-CoA:NAD+ oxidoreductase (rxn03239_c0), EC 1.1.1.35
   NAD + (S)-3-Hydroxyhexadecanoyl-CoA ⇌ H+ + NADH + 3-Oxopalmitoyl-CoA  (cytosol)
   Genes: gnl_DSMZ_unitig_0_quiver_consensus_41105_43258

11. Decanoyl-CoA:acetyl-CoA C-acyltransferase (rxn03243_c0), EC 2.3.1.9, 2.3.1.16
   Acetyl-CoA + Decanoyl-CoA ⇌ CoA + 3-Oxododecanoyl-CoA  (cytosol)
   Genes: gnl_DSMZ_unitig_0_quiver_consensus_1456255_1457514 or gnl_DSMZ_unitig_0_quiver_consensus_2229361_2230407

12. (S)-3-Hydroxydodecanoyl-CoA:NAD+ oxidoreductase (rxn03242_c0), EC 1.1.1.35
   NAD + (S)-3-Hydroxydodecanoyl-CoA ⇌ H+ + NADH + 3-Oxododecanoyl-CoA  (cytosol)
   Genes: gnl_DSMZ_unitig_0_quiver_consensus_41105_43258

13. Hexanoyl-CoA:acetyl-CoA C-acyltransferase (rxn03248_c0), EC 2.3.1.9, 2.3.1.16
   Acetyl-CoA + Hexanoyl-CoA ⇌ CoA + 3-Oxooctanoyl-CoA  (cytosol)
   Genes: gnl_DSMZ_unitig_0_quiver_consensus_1456255_1457514 or gnl_DSMZ_unitig_0_quiver_consensus_2229361_2230407

14. (S)-Hydroxyoctanoyl-CoA:NAD+ oxidoreductase (rxn03246_c0), EC 1.1.1.35
   NAD + (S)-Hydroxyoctanoyl-CoA ⇌ H+ + NADH + 3-Oxooctanoyl-CoA  (cytosol)
   Genes: gnl_DSMZ_unitig_0_quiver_consensus_41105_43258

15. rxn03796 (rxn03796_c0), EC 2.3.1.9, 2.3.1.16
   CoA + Benzoyl acetyl-CoA ⇌ H+ + Acetyl-CoA + Benzoyl-CoA  (cytosol)
   Genes: gnl_DSMZ_unitig_0_quiver_consensus_1456255_1457514 or gnl_DSMZ_unitig_0_quiver_consensus_2229361_2230407

16. Acyl-CoA:acetyl-CoA C-acyltransferase (rxn05831_c0), EC 2.3.1.9, 2.3.1.16
   Acetyl-CoA + Acyl-CoA ⇌ CoA + 3-Oxoacyl-CoA  (cytosol)
   Genes: gnl_DSMZ_unitig_0_quiver_consensus_1456255_1457514 or gnl_DSMZ_unitig_0_quiver_consensus_2229361_2230407

17. (3S)-3-Hydroxyacyl-CoA:NAD+ oxidoreductase (rxn06037_c0), EC 1.1.1.35
   NAD + (S)-3-Hydroxyacyl-CoA ⇌ H+ + NADH + 3-Oxoacyl-CoA  (cytosol)
   Genes: gnl_DSMZ_unitig_0_quiver_consensus_41105_43258

18. Lauroyl-CoA:acetyl-CoA C-acyltransferase (rxn06510_c0), EC 2.3.1.9, 2.3.1.16
   Acetyl-CoA + Lauroyl-CoA ⇌ CoA + 3-Oxotetradecanoyl-CoA  (cytosol)
   Genes: gnl_DSMZ_unitig_0_quiver_consensus_1456255_1457514 or gnl_DSMZ_unitig_0_quiver_consensus_2229361_2230407

19. (S)-3-Hydroxytetradecanoyl-CoA:NAD+ oxidoreductase (rxn06777_c0), EC 1.1.1.35
   H+ + NADH + 3-Oxotetradecanoyl-CoA → NAD + (S)-3-Hydroxytetradecanoyl-CoA  (cytosol)
   Genes: gnl_DSMZ_unitig_0_quiver_consensus_41105_43258

20. (S)-3-Hydroxytetradecanoyl-CoA hydro-lyase (rxn03241_c0), EC 4.2.1.17
   (S)-3-Hydroxytetradecanoyl-CoA ⇌ H2O + (2E)-Tetradecenoyl-CoA  (cytosol)
   Genes: gnl_DSMZ_unitig_0_quiver_consensus_41105_43258

21. Tetradecanoyl-CoA:(acceptor) 2,3-oxidoreductase (rxn02803_c0), EC 1.3.8.8
   H+ + FAD + Myristoyl-CoA ⇌ FADH2 + (2E)-Tetradecenoyl-CoA  (cytosol)
   Genes: gnl_DSMZ_unitig_0_quiver_consensus_2806884_2808752

22. rxn07681 (rxn07681_c0), EC 2.3.1.9, 2.3.1.16
   Acetyl-CoA + OPC6-CoA ⇌ CoA + 3-Oxo-OPC8-CoA  (cytosol)
   Genes: gnl_DSMZ_unitig_0_quiver_consensus_1456255_1457514 or gnl_DSMZ_unitig_0_quiver_consensus_2229361_2230407

23. rxn07680 (rxn07680_c0), EC 1.1.1.35
   NAD + 3-Hydroxy-OPC8-CoA ⇌ H+ + NADH + 3-Oxo-OPC8-CoA  (cytosol)
   Genes: gnl_DSMZ_unitig_0_quiver_consensus_41105_43258

24. rxn07685 (rxn07685_c0), EC 2.3.1.9, 2.3.1.16
   Acetyl-CoA + OPC4-CoA ⇌ CoA + 3-Oxo-OPC6-CoA  (cytosol)
   Genes: gnl_DSMZ_unitig_0_quiver_consensus_1456255_1457514 or gnl_DSMZ_unitig_0_quiver_consensus_2229361_2230407

25. rxn07684 (rxn07684_c0), EC 1.1.1.35
   NAD + 3-Hydroxy-OPC6-CoA ⇌ H+ + NADH + 3-Oxo-OPC6-CoA  (cytosol)
   Genes: gnl_DSMZ_unitig_0_quiver_consensus_41105_43258

26. rxn07689 (rxn07689_c0), EC 2.3.1.9, 2.3.1.16
   Acetyl-CoA + (+)-7-Isojasmonic acid CoA ⇌ CoA + 3-Oxo-OPC4-CoA  (cytosol)
   Genes: gnl_DSMZ_unitig_0_quiver_consensus_1456255_1457514 or gnl_DSMZ_unitig_0_quiver_consensus_2229361_2230407

27. rxn07688 (rxn07688_c0), EC 1.1.1.35
   NAD + 3-Hydroxy-OPC4-CoA ⇌ H+ + NADH + 3-Oxo-OPC4-CoA  (cytosol)
   Genes: gnl_DSMZ_unitig_0_quiver_consensus_41105_43258

28. rxn07727 (rxn07727_c0), EC 2.3.1.9, 2.3.1.16
   Acetyl-CoA + (4Z,7Z,10Z,13Z,16Z,19Z)-Docosahexaenoyl-CoA ⇌ CoA + (6Z,9Z,12Z,15Z,18Z,21Z)-3-Oxotetracosahexa-6,9,12,15,18,21-enoyl-CoA  (cytosol)
   Genes: gnl_DSMZ_unitig_0_quiver_consensus_1456255_1457514 or gnl_DSMZ_unitig_0_quiver_consensus_2229361_2230407

29. rxn07726 (rxn07726_c0), EC 1.1.1.35, 1.1.1.211
   NAD + (6Z,9Z,12Z,15Z,18Z,21Z)-3-Hydroxytetracosahexa-6,9,12,15,18,21- enoyl-CoA ⇌ H+ + NADH + (6Z,9Z,12Z,15Z,18Z,21Z)-3-Oxotetracosahexa-6,9,12,15,18,21-enoyl-CoA  (cytosol)
   Genes: gnl_DSMZ_unitig_0_quiver_consensus_41105_43258

30. rxn07743 (rxn07743_c0), EC 2.3.1.9, 2.3.1.16
   Acetyl-CoA + (4Z,7Z,10Z,13Z,16Z)-Docosapentaenoyl-CoA ⇌ CoA + (6Z,9Z,12Z,15Z,18Z)-3-Oxotetracosapenta-6,9,12,15,18-enoyl-CoA  (cytosol)
   Genes: gnl_DSMZ_unitig_0_quiver_consensus_1456255_1457514 or gnl_DSMZ_unitig_0_quiver_consensus_2229361_2230407

31. rxn07742 (rxn07742_c0), EC 1.1.1.35, 1.1.1.211
   NAD + (6Z,9Z,12Z,15Z,18Z)-3-Hydroxytetracosapenta-6,9,12,15,18-enoyl-CoA ⇌ H+ + NADH + (6Z,9Z,12Z,15Z,18Z)-3-Oxotetracosapenta-6,9,12,15,18-enoyl-CoA  (cytosol)
   Genes: gnl_DSMZ_unitig_0_quiver_consensus_41105_43258

32. 7-methyl-3-oxo-6-octenoyl-CoA:acetyl-CoA C-acyltransferase (rxn07880_c0), EC 2.3.1.9, 2.3.1.16
   CoA + 7-Methyl-3-oxo-6-octenoyl-CoA ⇌ Acetyl-CoA + 5-Methylhex-4-enoyl-CoA  (cytosol)
   Genes: gnl_DSMZ_unitig_0_quiver_consensus_1456255_1457514 or gnl_DSMZ_unitig_0_quiver_consensus_2229361_2230407

33. 3-methylcrotonyl-CoA:acetyl-CoA C-acyltransferase (rxn07884_c0), EC 2.3.1.9, 2.3.1.16
   CoA + 5-Methyl-3-oxo-4-hexenoyl-CoA ⇌ H+ + Acetyl-CoA + Dimethylacryloyl-CoA  (cytosol)
   Genes: gnl_DSMZ_unitig_0_quiver_consensus_1456255_1457514 or gnl_DSMZ_unitig_0_quiver_consensus_2229361_2230407

34. 3-Hydroxyisopentyl-CoA hydro-lyase (rxn02888_c0), EC 4.2.1.17
   3-Hydroxyisovaleryl-CoA ⇌ H2O + H+ + Dimethylacryloyl-CoA  (cytosol)
   Genes: gnl_DSMZ_unitig_0_quiver_consensus_41105_43258

35. Butanoate:CoA ligase (AMP-forming) (rxn00873_c0), EC 6.2.1.3
   ATP + CoA + Butyrate → PPi + H+ + AMP + Butyryl-CoA  (cytosol)
   Genes: gnl_DSMZ_unitig_0_quiver_consensus_1199479_1197977 or gnl_DSMZ_unitig_0_quiver_consensus_1282971_1281625 or gnl_DSMZ_unitig_0_quiver_consensus_502272_503708 or gnl_DSMZ_unitig_0_quiver_consensus_905766_904294

36. Palmitate:CoA ligase (AMP-forming) (rxn00947_c0), EC 6.2.1.3
   ATP + CoA + Palmitate → PPi + H+ + AMP + Palmitoyl-CoA  (cytosol)
   Genes: gnl_DSMZ_unitig_0_quiver_consensus_1199479_1197977 or gnl_DSMZ_unitig_0_quiver_consensus_1282971_1281625 or gnl_DSMZ_unitig_0_quiver_consensus_502272_503708 or gnl_DSMZ_unitig_0_quiver_consensus_905766_904294

37. Palmitoyl-CoA:oxygen 2-oxidoreductase (rxn00946_c0), EC 1.3.8.8
   H+ + FAD + Palmitoyl-CoA → FADH2 + (2E)-Hexadecenoyl-CoA  (cytosol)
   Genes: gnl_DSMZ_unitig_0_quiver_consensus_2806884_2808752

38. (S)-3-Hydroxyhexadecanoyl-CoA hydro-lyase (rxn03240_c0), EC 4.2.1.17
   (S)-3-Hydroxyhexadecanoyl-CoA ⇌ H2O + (2E)-Hexadecenoyl-CoA  (cytosol)
   Genes: gnl_DSMZ_unitig_0_quiver_consensus_41105_43258

39. 2-Methylpropanoyl-CoA:oxygen 2,3-oxidoreductase (rxn01923_c0), EC 1.3.8.1
   O2 + 2 Isobutyryl-CoA → 2 H2O + 2 Methacrylyl-CoA  (cytosol)
   Genes: gnl_DSMZ_unitig_0_quiver_consensus_2806884_2808752

40. (S)-3-Hydroxyisobutyryl-CoA hydro-lyase (rxn02949_c0), EC 4.2.1.17
   H2O + Methacrylyl-CoA ⇌ (S)-3-Hydroxyisobutyryl-CoA  (cytosol)
   Genes: gnl_DSMZ_unitig_0_quiver_consensus_41105_43258

41. Enoyl-CoA hydratase (rxn11152_c0), EC 4.2.1.17
   H2O + H+ + Methacrylyl-CoA ⇌ 3-Hydroxyisobutyryl-CoA  (cytosol)
   Genes: gnl_DSMZ_unitig_0_quiver_consensus_41105_43258

42. (S)-3-Hydroxybutanoyl-CoA hydro-lyase (rxn02167_c0), EC 4.2.1.55
   (S)-3-Hydroxybutyryl-CoA ⇌ H2O + Crotonyl-CoA  (cytosol)
   Genes: gnl_DSMZ_unitig_0_quiver_consensus_875199_875924

43. Butanoyl-CoA:oxygen 2-oxidoreductase (rxn00872_c0), EC 1.3.8.1
   Crotonyl-CoA + FADH2 → H+ + FAD + Butyryl-CoA  (cytosol)
   Genes: gnl_DSMZ_unitig_0_quiver_consensus_2806884_2808752

44. (3R)-3-Hydroxybutanoyl-CoA hydro-lyase (rxn02168_c0), EC 4.2.1.55
   (R)-3-Hydroxybutanoyl-CoA ⇌ H2O + Crotonyl-CoA  (cytosol)
   Genes: gnl_DSMZ_unitig_0_quiver_consensus_875199_875924

45. rxn03874 (rxn03874_c0), EC 4.2.1.55
   H2O + H+ + Crotonyl-CoA ⇌ 3-Hydroxybutanoyl-CoA  (cytosol)
   Genes: gnl_DSMZ_unitig_0_quiver_consensus_875199_875924

46. 3-Hydroxypropionyl-CoA hydro-lyase (rxn02181_c0), EC 4.2.1.17
   3-Hydroxypropanoyl-CoA ⇌ H2O + Acrylyl-CoA  (cytosol)
   Genes: gnl_DSMZ_unitig_0_quiver_consensus_41105_43258 or gnl_DSMZ_unitig_0_quiver_consensus_695741_694884

47. (S)-2-methylbutanoyl-CoA:oxygen 2,3-oxidoreductase (rxn02268_c0), EC 1.3.8.1
   O2 + 2 2-Methylbutyryl-CoA → 2 H2O + 2 Tiglyl-CoA  (cytosol)
   Genes: gnl_DSMZ_unitig_0_quiver_consensus_2806884_2808752

48. (2S,3S)-3-Hydroxy-2-methylbutanoyl-CoA hydro-liase (rxn02934_c0), EC 4.2.1.17
   2-methyl-3-hydroxy-butyryl-CoA ⇌ H2O + Tiglyl-CoA  (cytosol)
   Genes: gnl_DSMZ_unitig_0_quiver_consensus_41105_43258

49. Enoyl-CoA-hydratase-1 (rxn13450_c0), EC 4.2.1.17
   H2O + H+ + Tiglyl-CoA ⇌ 3-Hydroxy-2-methyl-butyryl-CoA  (cytosol)
   Genes: gnl_DSMZ_unitig_0_quiver_consensus_41105_43258

50. 3-cis-Dodecenoyl-CoA delta3-cis-delta2-trans-isomerase (rxn02869_c0), EC 5.3.3.8
   (3Z)-Dodecenoyl-CoA ⇌ H+ + (2E)-Dodecenoyl-CoA  (cytosol)
   Genes: gnl_DSMZ_unitig_0_quiver_consensus_41105_43258

51. Lauroyl-CoA:(acceptor) 2,3-oxidoreductase (rxn02720_c0), EC 1.3.8.8
   H+ + FAD + Lauroyl-CoA ⇌ FADH2 + (2E)-Dodecenoyl-CoA  (cytosol)
   Genes: gnl_DSMZ_unitig_0_quiver_consensus_2806884_2808752

52. (S)-3-Hydroxydodecanoyl-CoA hydro-lyase (rxn02911_c0), EC 4.2.1.17
   (S)-3-Hydroxydodecanoyl-CoA ⇌ H2O + (2E)-Dodecenoyl-CoA  (cytosol)
   Genes: gnl_DSMZ_unitig_0_quiver_consensus_41105_43258

53. (S)-Hydroxydecanoyl-CoA hydro-lyase (rxn03245_c0), EC 4.2.1.17
   (S)-Hydroxydecanoyl-CoA ⇌ H2O + (2E)-Decenoyl-CoA  (cytosol)
   Genes: gnl_DSMZ_unitig_0_quiver_consensus_41105_43258

54. Decanoyl-CoA:(acceptor) 2,3-oxidoreductase (rxn03253_c0), EC 1.3.8.8
   H+ + FAD + Decanoyl-CoA ⇌ FADH2 + (2E)-Decenoyl-CoA  (cytosol)
   Genes: gnl_DSMZ_unitig_0_quiver_consensus_2806884_2808752

55. (S)-Hydroxyoctanoyl-CoA hydro-lyase (rxn03247_c0), EC 4.2.1.17
   (S)-Hydroxyoctanoyl-CoA ⇌ H2O + (2E)-Octenoyl-CoA  (cytosol)
   Genes: gnl_DSMZ_unitig_0_quiver_consensus_41105_43258

56. Octanoyl-CoA:oxygen 2-oxidoreductase (rxn02679_c0), EC 1.3.8.8
   H+ + FAD + Octanoyl-CoA ⇌ FADH2 + (2E)-Octenoyl-CoA  (cytosol)
   Genes: gnl_DSMZ_unitig_0_quiver_consensus_2806884_2808752

57. (S)-Hydroxyhexanoyl-CoA hydro-lyase (rxn03250_c0), EC 4.2.1.17
   (S)-Hydroxyhexanoyl-CoA ⇌ H2O + (2E)-Hexenoyl-CoA  (cytosol)
   Genes: gnl_DSMZ_unitig_0_quiver_consensus_41105_43258

58. Hexanoyl-CoA:(acceptor) 2,3-oxidoreductase (rxn03251_c0), EC 1.3.8.8
   H+ + FAD + Hexanoyl-CoA ⇌ FADH2 + (2E)-Hexenoyl-CoA  (cytosol)
   Genes: gnl_DSMZ_unitig_0_quiver_consensus_2806884_2808752

59. cis,cis-3,6-Dodecadienoyl-CoA delta3-cis-delta2-trans-isomerase (rxn03254_c0), EC 5.3.3.8
   cis,cis-3,6-Dodecadienoyl-CoA ⇌ trans,cis-Lauro-2,6-dienoyl-CoA  (cytosol)
   Genes: gnl_DSMZ_unitig_0_quiver_consensus_41105_43258

60. 3alpha,7alpha,24-trihydroxy-5beta-cholestanoyl-CoA:NAD+ oxidoreductase (rxn03287_c0), EC 1.1.1.35
   NAD + 3alpha,7alpha,24-Trihydroxy-5beta-cholestanoyl-CoA ⇌ H+ + NADH + 3alpha,7alpha-Dihydroxy-5beta-24-oxocholestanoyl-CoA  (cytosol)
   Genes: gnl_DSMZ_unitig_0_quiver_consensus_41105_43258

61. acetyl-CoA C-acyltransferase, putative / 3-ketoacyl-CoA thiolase, putative (rxn03288_c0), EC 2.3.1.9, 2.3.1.16
   CoA + 3alpha,7alpha-Dihydroxy-5beta-24-oxocholestanoyl-CoA → Propionyl-CoA + Chenodeoxyglycocholoyl-CoA  (cytosol)
   Genes: gnl_DSMZ_unitig_0_quiver_consensus_1456255_1457514 or gnl_DSMZ_unitig_0_quiver_consensus_2229361_2230407

62. 3alpha,7alpha,12alpha,24-tetrahydroxy-5beta-cholestanoyl-CoA:NAD+ oxidoreductase (rxn03289_c0), EC 1.1.1.35
   NAD + 3alpha,7alpha,12alpha,24-Tetrahydroxy-5beta-cholestanoyl-CoA ⇌ H+ + NADH + 3alpha,7alpha,12alpha-Trihydroxy-5beta-24-oxocholestanoyl-CoA  (cytosol)
   Genes: gnl_DSMZ_unitig_0_quiver_consensus_41105_43258

63. 3alpha,7alpha,12alpha,24-tetrahydroxy-5beta-cholestanoyl-CoA:NAD+ oxidoreductase (rxn15495_c0), EC 1.1.1.35
   NAD + (24R,25R)-3alpha,7alpha,12alpha,24-Tetrahydroxy-5beta-cholestan-26- oyl-CoA ⇌ H+ + NADH + 3alpha,7alpha,12alpha-Trihydroxy-5beta-24-oxocholestanoyl-CoA  (cytosol)
   Genes: gnl_DSMZ_unitig_0_quiver_consensus_41105_43258

64. (3S)-3-Hydroxyacyl-CoA:NAD+ oxidoreductase (rxn03860_c0), EC 1.1.1.35
   NAD + (Hydroxymethylphenyl)succinyl-CoA ⇌ H+ + NADH + Benzoylsuccinyl-CoA  (cytosol)
   Genes: gnl_DSMZ_unitig_0_quiver_consensus_41105_43258

65. cis-2-Methyl-5-isopropylhexa-2,5-dienoyl-CoA hydro-lyase (rxn04274_c0), EC 4.2.1.17
   H2O + cis-2-Methyl-5-isopropylhexa-2,5-dienoyl-CoA ⇌ 3-Hydroxy-2,6-dimethyl-5-methylene-heptanoyl-CoA  (cytosol)
   Genes: gnl_DSMZ_unitig_0_quiver_consensus_41105_43258

66. trans-2-Methyl-5-isopropylhexa-2,5-dienoyl-CoA hydro-lyase (rxn04275_c0), EC 4.2.1.17
   H2O + trans-2-Methyl-5-isopropylhexa-2,5-dienoyl-CoA ⇌ 3-Hydroxy-2,6-dimethyl-5-methylene-heptanoyl-CoA  (cytosol)
   Genes: gnl_DSMZ_unitig_0_quiver_consensus_41105_43258

67. (S)-3-hydroxyacyl-CoA:NAD+ oxidoreductase (rxn04750_c0), EC 1.1.1.35
   H+ + NADH + 3-Oxoadipyl-CoA → NAD + (3S)-3-Hydroxyadipyl-CoA  (cytosol)
   Genes: gnl_DSMZ_unitig_0_quiver_consensus_41105_43258

68. (3S)-3-hydroxyacyl-CoA hydro-lyase (rxn04751_c0), EC 4.2.1.17
   H2O + 5-Carboxy-2-pentenoyl-CoA ⇌ H+ + (3S)-3-Hydroxyadipyl-CoA  (cytosol)
   Genes: gnl_DSMZ_unitig_0_quiver_consensus_41105_43258

69. FACOAL140(ISO) (rxn05247_c0), EC 6.2.1.3
   ATP + CoA + fa1 → PPi + AMP + fa1coa  (cytosol)
   Genes: gnl_DSMZ_unitig_0_quiver_consensus_1199479_1197977 or gnl_DSMZ_unitig_0_quiver_consensus_1282971_1281625 or gnl_DSMZ_unitig_0_quiver_consensus_502272_503708 or gnl_DSMZ_unitig_0_quiver_consensus_905766_904294

70. FACOAL150(anteiso) (rxn05248_c0), EC 6.2.1.3
   ATP + CoA + fa4 → PPi + AMP + fa4coa  (cytosol)
   Genes: gnl_DSMZ_unitig_0_quiver_consensus_1199479_1197977 or gnl_DSMZ_unitig_0_quiver_consensus_1282971_1281625 or gnl_DSMZ_unitig_0_quiver_consensus_502272_503708 or gnl_DSMZ_unitig_0_quiver_consensus_905766_904294

71. FACOAL150(ISO) (rxn05249_c0), EC 6.2.1.3
   ATP + CoA + fa3 → PPi + AMP + fa3coa  (cytosol)
   Genes: gnl_DSMZ_unitig_0_quiver_consensus_1199479_1197977 or gnl_DSMZ_unitig_0_quiver_consensus_1282971_1281625 or gnl_DSMZ_unitig_0_quiver_consensus_502272_503708 or gnl_DSMZ_unitig_0_quiver_consensus_905766_904294

72. FACOAL160(ISO) (rxn05250_c0), EC 6.2.1.3
   ATP + CoA + fa6 → PPi + AMP + fa6coa  (cytosol)
   Genes: gnl_DSMZ_unitig_0_quiver_consensus_1199479_1197977 or gnl_DSMZ_unitig_0_quiver_consensus_1282971_1281625 or gnl_DSMZ_unitig_0_quiver_consensus_502272_503708 or gnl_DSMZ_unitig_0_quiver_consensus_905766_904294

73. FACOAL170(anteiso) (rxn05251_c0), EC 6.2.1.3
   ATP + CoA + fa12 → PPi + AMP + fa12coa  (cytosol)
   Genes: gnl_DSMZ_unitig_0_quiver_consensus_1199479_1197977 or gnl_DSMZ_unitig_0_quiver_consensus_1282971_1281625 or gnl_DSMZ_unitig_0_quiver_consensus_502272_503708 or gnl_DSMZ_unitig_0_quiver_consensus_905766_904294

74. FACOAL170(ISO) (rxn05252_c0), EC 6.2.1.3
   ATP + CoA + fa11 → PPi + AMP + fa11coa  (cytosol)
   Genes: gnl_DSMZ_unitig_0_quiver_consensus_1199479_1197977 or gnl_DSMZ_unitig_0_quiver_consensus_1282971_1281625 or gnl_DSMZ_unitig_0_quiver_consensus_502272_503708 or gnl_DSMZ_unitig_0_quiver_consensus_905766_904294

75. acyl-coenzyme A ligase (rxn05736_c0), EC 6.2.1.3
   ATP + CoA + Myristic acid → PPi + H+ + AMP + Myristoyl-CoA  (cytosol)
   Genes: gnl_DSMZ_unitig_0_quiver_consensus_1199479_1197977 or gnl_DSMZ_unitig_0_quiver_consensus_1282971_1281625 or gnl_DSMZ_unitig_0_quiver_consensus_502272_503708 or gnl_DSMZ_unitig_0_quiver_consensus_905766_904294

76. (3S)-3-Hydroxyacyl-CoA hydro-lyase (rxn06216_c0), EC 4.2.1.17
   (S)-3-Hydroxyacyl-CoA ⇌ H2O + trans-2-Enoyl-CoA  (cytosol)
   Genes: gnl_DSMZ_unitig_0_quiver_consensus_41105_43258

77. (3R)-3-Hydroxyacyl-CoA hydro-lyase (rxn06347_c0), EC 4.2.1.17
   (R)-3-Hydroxyacyl-CoA ⇌ H2O + cis-2,3-Dehydroacyl-CoA  (cytosol)
   Genes: gnl_DSMZ_unitig_0_quiver_consensus_41105_43258

78. rxn07679 (rxn07679_c0), EC 4.2.1.17
   3-Hydroxy-OPC8-CoA ⇌ H2O + trans-2-Enoyl-OPC8-CoA  (cytosol)
   Genes: gnl_DSMZ_unitig_0_quiver_consensus_41105_43258

79. rxn07683 (rxn07683_c0), EC 4.2.1.17
   3-Hydroxy-OPC6-CoA ⇌ H2O + trans-2-Enoyl-OPC6-CoA  (cytosol)
   Genes: gnl_DSMZ_unitig_0_quiver_consensus_41105_43258

80. rxn07687 (rxn07687_c0), EC 4.2.1.17
   3-Hydroxy-OPC4-CoA ⇌ H2O + trans-2-Enoyl-OPC4-CoA  (cytosol)
   Genes: gnl_DSMZ_unitig_0_quiver_consensus_41105_43258

81. 3-hydroxy-5-methylhex-4-enoyl-CoA hydro-lyase (rxn07882_c0), EC 4.2.1.17
   H2O + (2E)-5-Methylhexa-2,4-dienoyl-CoA ⇌ 3-Hydroxy-5-methylhex-4-enoyl-CoA  (cytosol)
   Genes: gnl_DSMZ_unitig_0_quiver_consensus_41105_43258

82. 3-hydroxy-5-methylhex-4-enoyl-CoA:NAD+ oxidoreductase (rxn07883_c0), EC 1.1.1.35
   NAD + 3-Hydroxy-5-methylhex-4-enoyl-CoA ⇌ H+ + NADH + 5-Methyl-3-oxo-4-hexenoyl-CoA  (cytosol)
   Genes: gnl_DSMZ_unitig_0_quiver_consensus_41105_43258

83. 3-hydroxyacyl-CoA dehydratase (3-hydroxyoctadecanoyl-CoA) (rxn08413_c0), EC 4.2.1.17
   (S)-3-Hydroxyoctadecanoyl-CoA ⇌ H2O + (2E)-Octadecenoyl-CoA  (cytosol)
   Genes: gnl_DSMZ_unitig_0_quiver_consensus_41105_43258

84. fatty-acid-CoA ligase (decanoate transport via vectoral Co-A coupling) (rxn08448_c0), EC 6.2.1.3
   ATP [cytosol] + CoA [cytosol] + H+ [extracellular space] + Decanoate [extracellular space] → PPi [cytosol] + 2 H+ [cytosol] + AMP [cytosol] + Decanoyl-CoA [cytosol]
   Genes: gnl_DSMZ_unitig_0_quiver_consensus_1199479_1197977 or gnl_DSMZ_unitig_0_quiver_consensus_1282971_1281625 or gnl_DSMZ_unitig_0_quiver_consensus_502272_503708 or gnl_DSMZ_unitig_0_quiver_consensus_905766_904294

85. fatty-acid-CoA ligase (dodecanoate transport via vectoral Co-A coupling) (rxn08449_c0), EC 6.2.1.3
   ATP [cytosol] + CoA [cytosol] + H+ [extracellular space] + ddca [extracellular space] → PPi [cytosol] + 2 H+ [cytosol] + AMP [cytosol] + Lauroyl-CoA [cytosol]
   Genes: gnl_DSMZ_unitig_0_quiver_consensus_1199479_1197977 or gnl_DSMZ_unitig_0_quiver_consensus_1282971_1281625 or gnl_DSMZ_unitig_0_quiver_consensus_502272_503708 or gnl_DSMZ_unitig_0_quiver_consensus_905766_904294

86. fatty-acid-CoA ligase (tetradecanoate transport via vectoral Co-A coupling) (rxn08450_c0), EC 6.2.1.3
   ATP [cytosol] + CoA [cytosol] + H+ [extracellular space] + Myristic acid [extracellular space] → PPi [cytosol] + 2 H+ [cytosol] + AMP [cytosol] + Myristoyl-CoA [cytosol]
   Genes: gnl_DSMZ_unitig_0_quiver_consensus_1199479_1197977 or gnl_DSMZ_unitig_0_quiver_consensus_1282971_1281625 or gnl_DSMZ_unitig_0_quiver_consensus_502272_503708 or gnl_DSMZ_unitig_0_quiver_consensus_905766_904294

87. fatty-acid-CoA ligase (tetradecenoate transport via vectoral Co-A coupling) (rxn08451_c0), EC 6.2.1.3
   ATP [cytosol] + CoA [cytosol] + H+ [extracellular space] + tetradecenoate [extracellular space] → PPi [cytosol] + H+ [cytosol] + AMP [cytosol] + Tetradecenoyl-CoA [cytosol]
   Genes: gnl_DSMZ_unitig_0_quiver_consensus_1199479_1197977 or gnl_DSMZ_unitig_0_quiver_consensus_1282971_1281625 or gnl_DSMZ_unitig_0_quiver_consensus_502272_503708 or gnl_DSMZ_unitig_0_quiver_consensus_905766_904294

88. tetradecenoyl-coa cis-trans isomerization (rxn09288_c0), EC 5.3.3.8
   Tetradecenoyl-CoA → H+ + (2E)-Tetradecenoyl-CoA  (cytosol)
   Genes: gnl_DSMZ_unitig_0_quiver_consensus_41105_43258

89. fatty-acid-CoA ligase (hexadecanoate transport via vectoral Co-A coupling) (rxn08452_c0), EC 6.2.1.3
   ATP [cytosol] + CoA [cytosol] + H+ [extracellular space] + Palmitate [extracellular space] → PPi [cytosol] + 2 H+ [cytosol] + AMP [cytosol] + Palmitoyl-CoA [cytosol]
   Genes: gnl_DSMZ_unitig_0_quiver_consensus_1199479_1197977 or gnl_DSMZ_unitig_0_quiver_consensus_1282971_1281625 or gnl_DSMZ_unitig_0_quiver_consensus_502272_503708 or gnl_DSMZ_unitig_0_quiver_consensus_905766_904294

90. fatty-acid-CoA ligase (hexadecenoate transport via vectoral Co-A coupling) (rxn08453_c0), EC 6.2.1.3
   ATP [cytosol] + CoA [cytosol] + H+ [extracellular space] + hexadecenoate [extracellular space] → PPi [cytosol] + H+ [cytosol] + AMP [cytosol] + Hexadecenoyl-CoA [cytosol]
   Genes: gnl_DSMZ_unitig_0_quiver_consensus_1199479_1197977 or gnl_DSMZ_unitig_0_quiver_consensus_1282971_1281625 or gnl_DSMZ_unitig_0_quiver_consensus_502272_503708 or gnl_DSMZ_unitig_0_quiver_consensus_905766_904294

91. hexadecenoyl-coa cis-trans isomerization (rxn08706_c0), EC 5.3.3.8
   Hexadecenoyl-CoA → H+ + (2E)-Hexadecenoyl-CoA  (cytosol)
   Genes: gnl_DSMZ_unitig_0_quiver_consensus_41105_43258

92. fatty-acid-CoA ligase (octadecanoate transport via vectoral Co-A coupling) (rxn08454_c0), EC 6.2.1.3
   ATP [cytosol] + CoA [cytosol] + H+ [extracellular space] + ocdca [extracellular space] → PPi [cytosol] + 2 H+ [cytosol] + AMP [cytosol] + strcoa [cytosol]
   Genes: gnl_DSMZ_unitig_0_quiver_consensus_1199479_1197977 or gnl_DSMZ_unitig_0_quiver_consensus_1282971_1281625 or gnl_DSMZ_unitig_0_quiver_consensus_502272_503708 or gnl_DSMZ_unitig_0_quiver_consensus_905766_904294

93. fatty-acid-CoA ligase (octadecenoate transport via vectoral Co-A coupling) (rxn08455_c0), EC 6.2.1.3
   ATP [cytosol] + CoA [cytosol] + H+ [extracellular space] + octadecenoate [extracellular space] → PPi [cytosol] + H+ [cytosol] + AMP [cytosol] + Octadecenoyl-CoA [cytosol]
   Genes: gnl_DSMZ_unitig_0_quiver_consensus_1199479_1197977 or gnl_DSMZ_unitig_0_quiver_consensus_1282971_1281625 or gnl_DSMZ_unitig_0_quiver_consensus_502272_503708 or gnl_DSMZ_unitig_0_quiver_consensus_905766_904294

94. Octadecenoyl-coa cis-trans isomerization (rxn09038_c0), EC 5.3.3.8
   Octadecenoyl-CoA → (2E)-Octadecenoyl-CoA  (cytosol)
   Genes: gnl_DSMZ_unitig_0_quiver_consensus_41105_43258

95. fatty-acid-CoA ligase (hexanoate transport via vectoral Co-A coupling) (rxn08456_c0), EC 6.2.1.3
   ATP [cytosol] + CoA [cytosol] + H+ [extracellular space] + Hexanoate [extracellular space] → PPi [cytosol] + 2 H+ [cytosol] + AMP [cytosol] + Hexanoyl-CoA [cytosol]
   Genes: gnl_DSMZ_unitig_0_quiver_consensus_1199479_1197977 or gnl_DSMZ_unitig_0_quiver_consensus_1282971_1281625 or gnl_DSMZ_unitig_0_quiver_consensus_502272_503708 or gnl_DSMZ_unitig_0_quiver_consensus_905766_904294

96. fatty-acid-CoA ligase (octanoate transport via vectoral Co-A coupling) (rxn08457_c0), EC 6.2.1.3
   ATP [cytosol] + CoA [cytosol] + H+ [extracellular space] + octanoate [extracellular space] → PPi [cytosol] + 2 H+ [cytosol] + AMP [cytosol] + Octanoyl-CoA [cytosol]
   Genes: gnl_DSMZ_unitig_0_quiver_consensus_1199479_1197977 or gnl_DSMZ_unitig_0_quiver_consensus_1282971_1281625 or gnl_DSMZ_unitig_0_quiver_consensus_502272_503708 or gnl_DSMZ_unitig_0_quiver_consensus_905766_904294

97. 3-hydroxyacyl-CoA dehydrogenase (3-oxooctadecanoyl-CoA) (rxn08700_c0), EC 1.1.1.35
   NAD + (S)-3-Hydroxyoctadecanoyl-CoA → H+ + NADH + 3-Oxostearoyl-CoA  (cytosol)
   Genes: gnl_DSMZ_unitig_0_quiver_consensus_41105_43258

98. 3-ketoacyl-CoA thiolase (rxn08767_c0), EC 2.3.1.9, 2.3.1.16
   CoA + 3-Oxostearoyl-CoA → H+ + Acetyl-CoA + Palmitoyl-CoA  (cytosol)
   Genes: gnl_DSMZ_unitig_0_quiver_consensus_1456255_1457514 or gnl_DSMZ_unitig_0_quiver_consensus_2229361_2230407

99. octanoyl-CoA ligase (rxn09444_c0), EC 6.2.1.3
   ATP + CoA + octanoate → PPi + H+ + AMP + Octanoyl-CoA  (cytosol)
   Genes: gnl_DSMZ_unitig_0_quiver_consensus_1199479_1197977 or gnl_DSMZ_unitig_0_quiver_consensus_1282971_1281625 or gnl_DSMZ_unitig_0_quiver_consensus_502272_503708 or gnl_DSMZ_unitig_0_quiver_consensus_905766_904294

100. fatty-acid--CoA ligase (octadecynoate) (rxn09447_c0), EC 6.2.1.3
   ATP + CoA + octadecynoate → PPi + AMP + Octadecynoyl-CoA  (cytosol)
   Genes: gnl_DSMZ_unitig_0_quiver_consensus_1199479_1197977 or gnl_DSMZ_unitig_0_quiver_consensus_1282971_1281625 or gnl_DSMZ_unitig_0_quiver_consensus_502272_503708 or gnl_DSMZ_unitig_0_quiver_consensus_905766_904294

101. acyl-coenzyme A ligase (rxn09449_c0), EC 6.2.1.3
   ATP + CoA + ocdca → PPi + H+ + AMP + strcoa  (cytosol)
   Genes: gnl_DSMZ_unitig_0_quiver_consensus_1199479_1197977 or gnl_DSMZ_unitig_0_quiver_consensus_1282971_1281625 or gnl_DSMZ_unitig_0_quiver_consensus_502272_503708 or gnl_DSMZ_unitig_0_quiver_consensus_905766_904294

102. acyl-coenzyme A ligase (rxn09452_c0), EC 6.2.1.3
   ATP + CoA + ddca → PPi + H+ + AMP + Lauroyl-CoA  (cytosol)
   Genes: gnl_DSMZ_unitig_0_quiver_consensus_1199479_1197977 or gnl_DSMZ_unitig_0_quiver_consensus_1282971_1281625 or gnl_DSMZ_unitig_0_quiver_consensus_502272_503708 or gnl_DSMZ_unitig_0_quiver_consensus_905766_904294

103. fatty-acid--CoA ligase (decanoate), peroxisomal (rxn09453_c0), EC 6.2.1.3
   ATP + CoA + Decanoate → PPi + H+ + AMP + Decanoyl-CoA  (cytosol)
   Genes: gnl_DSMZ_unitig_0_quiver_consensus_1199479_1197977 or gnl_DSMZ_unitig_0_quiver_consensus_1282971_1281625 or gnl_DSMZ_unitig_0_quiver_consensus_502272_503708 or gnl_DSMZ_unitig_0_quiver_consensus_905766_904294

104. fatty-acid--CoA ligase (Iso-C16:1) (rxn10019_c0), EC 6.2.1.3
   ATP + CoA + Fatty acid (Iso-C16:1) ⇌ PPi + H+ + AMP + Iso-C16:1 CoA  (cytosol)
   Genes: gnl_DSMZ_unitig_0_quiver_consensus_1199479_1197977 or gnl_DSMZ_unitig_0_quiver_consensus_1282971_1281625 or gnl_DSMZ_unitig_0_quiver_consensus_502272_503708 or gnl_DSMZ_unitig_0_quiver_consensus_905766_904294

105. fatty-acid--CoA ligase (anteiso-C17:1) (rxn10020_c0), EC 6.2.1.3
   ATP + CoA + Fatty acid (Anteiso-C17:1) ⇌ PPi + H+ + AMP + Anteiso-C17:1 CoA  (cytosol)
   Genes: gnl_DSMZ_unitig_0_quiver_consensus_1199479_1197977 or gnl_DSMZ_unitig_0_quiver_consensus_1282971_1281625 or gnl_DSMZ_unitig_0_quiver_consensus_502272_503708 or gnl_DSMZ_unitig_0_quiver_consensus_905766_904294

106. fatty-acid--CoA ligase (Iso-C17:1) (rxn10021_c0), EC 6.2.1.3
   ATP + CoA + Fatty acid (Iso-C17:1) ⇌ PPi + H+ + AMP + Iso-C17:1 CoA  (cytosol)
   Genes: gnl_DSMZ_unitig_0_quiver_consensus_1199479_1197977 or gnl_DSMZ_unitig_0_quiver_consensus_1282971_1281625 or gnl_DSMZ_unitig_0_quiver_consensus_502272_503708 or gnl_DSMZ_unitig_0_quiver_consensus_905766_904294

107. fatty-acid--CoA ligase (Iso-C14:0) (rxn10404_c0), EC 6.2.1.3
   ATP + CoA + fa1 → PPi + AMP + Iso-C14:0 CoA  (cytosol)
   Genes: gnl_DSMZ_unitig_0_quiver_consensus_1199479_1197977 or gnl_DSMZ_unitig_0_quiver_consensus_1282971_1281625 or gnl_DSMZ_unitig_0_quiver_consensus_502272_503708 or gnl_DSMZ_unitig_0_quiver_consensus_905766_904294

108. fatty-acid--CoA ligase (anteiso-C15:0) (rxn10405_c0), EC 6.2.1.3
   ATP + CoA + fa4 → PPi + AMP + Anteiso-C15:0 CoA  (cytosol)
   Genes: gnl_DSMZ_unitig_0_quiver_consensus_1199479_1197977 or gnl_DSMZ_unitig_0_quiver_consensus_1282971_1281625 or gnl_DSMZ_unitig_0_quiver_consensus_502272_503708 or gnl_DSMZ_unitig_0_quiver_consensus_905766_904294

109. fatty-acid--CoA ligase (Iso-C15:0) (rxn10406_c0), EC 6.2.1.3
   ATP + CoA + fa3 → PPi + AMP + Iso-C15:0 CoA  (cytosol)
   Genes: gnl_DSMZ_unitig_0_quiver_consensus_1199479_1197977 or gnl_DSMZ_unitig_0_quiver_consensus_1282971_1281625 or gnl_DSMZ_unitig_0_quiver_consensus_502272_503708 or gnl_DSMZ_unitig_0_quiver_consensus_905766_904294

110. fatty-acid--CoA ligase (Iso-C16:0) (rxn10407_c0), EC 6.2.1.3
   ATP + CoA + fa6 → PPi + AMP + Iso-C16:0 CoA  (cytosol)
   Genes: gnl_DSMZ_unitig_0_quiver_consensus_1199479_1197977 or gnl_DSMZ_unitig_0_quiver_consensus_1282971_1281625 or gnl_DSMZ_unitig_0_quiver_consensus_502272_503708 or gnl_DSMZ_unitig_0_quiver_consensus_905766_904294

111. fatty-acid--CoA ligase (Iso-C17:0) (rxn10409_c0), EC 6.2.1.3
   ATP + CoA + fa11 → PPi + AMP + Iso-C17:0 CoA  (cytosol)
   Genes: gnl_DSMZ_unitig_0_quiver_consensus_1199479_1197977 or gnl_DSMZ_unitig_0_quiver_consensus_1282971_1281625 or gnl_DSMZ_unitig_0_quiver_consensus_502272_503708 or gnl_DSMZ_unitig_0_quiver_consensus_905766_904294

112. acyl coa transferase (c18:1(c9)) (rxn12282_c0), EC 6.2.1.3
   ATP + CoA + Oleate → PPi + H+ + AMP + cis-octadec-9-enoyl-coa  (cytosol)
   Genes: gnl_DSMZ_unitig_0_quiver_consensus_1199479_1197977 or gnl_DSMZ_unitig_0_quiver_consensus_1282971_1281625 or gnl_DSMZ_unitig_0_quiver_consensus_502272_503708 or gnl_DSMZ_unitig_0_quiver_consensus_905766_904294

113. 3-Hydroxy-2-methylpropanoate:NAD+ oxidoreductase (rxn15510_c0), EC 1.1.1.35
   NAD + (2R)-3-hydroxy-2-methylpropanoate ⇌ H+ + NADH + (2S)-2-methyl-3-oxopropanoate  (cytosol)
   Genes: gnl_DSMZ_unitig_0_quiver_consensus_41105_43258